KB1 (AGStecher/OMM12-Resource): pyruvate fermentation to acetone
Organism: Enterococcus faecalis
3 reactions and 1 gene.

- 2 Acetyl-CoA <-> CoA + Acetoacetyl-CoA in the cytosol. Acetyl-CoA:acetyl-CoA C-acetyltransferase (EC 2.3.1.16, 2.3.1.9), encoded by QQR12065_1. KEGG R00238; MetaNetX MNXR95194.
- Acetyl-CoA + Butyryl-CoA <-> CoA + 3-Oxohexanoyl-CoA in the cytosol. butanoyl-CoA:acetyl-CoA C-butanoyltransferase (EC 2.3.1.9, 2.3.1.16), encoded by QQR12065_1. KEGG R01177; MetaNetX MNXR95196.
- H+ + CO2 + Acetyl-CoA + 2 Reducedferredoxin <-> Pyruvate + CoA + 2 Oxidizedferredoxin in the cytosol. pyruvate ferredoxin oxidoreductase (EC 1.2.7.1), no gene assigned.